Arthrobacter_sp__Leaf145_SEED_model (roschlec/phdproject): Drug metabolism - cytochrome P450
Organism: Arthrobacter sp. Leaf145
3 reactions and 6 genes.
The model file names no subsystems; reactions are grouped by the subsystem or pathway that their identifiers have in BiGG, VMH, KEGG or MetaCyc, so a group may be only a fragment of its pathway.

1. 4-hydroxy-5-phenyltetrahydro-1,3-oxazin-2-one:NAD+ oxidoreductase, EC 1.1.1.1
   NAD + 4-Hydroxy-5-phenyltetrahydro-1,3-oxazin-2-one ⇌ NADH + H+ + 5-Phenyl-1,3-oxazinane-2,4-dione  (cytosol_0)
   Genes: fig|1736274.4.peg.2784 or fig|1736274.4.peg.284 or fig|1736274.4.peg.1219 or fig|1736274.4.peg.3893 or fig|1736274.4.peg.748 or fig|1736274.4.peg.3308

2. alcophosphamide:NAD+ oxidoreductase, EC 1.1.1.1
   NADH + H+ + Aldophosphamide ⇌ NAD + Alcophosphamide  (cytosol_0)
   Genes: fig|1736274.4.peg.3308 or fig|1736274.4.peg.748 or fig|1736274.4.peg.3893 or fig|1736274.4.peg.1219 or fig|1736274.4.peg.284 or fig|1736274.4.peg.2784

3. 2-phenyl-1,3-propanediol monocarbamate:NAD+ oxidoreductase, EC 1.1.1.1
   NAD + 2-Phenyl-1,3-propanediol monocarbamate ⇌ NADH + H+ + 3-Carbamoyl-2-phenylpropionaldehyde  (cytosol_0)
   Genes: fig|1736274.4.peg.2784 or fig|1736274.4.peg.284 or fig|1736274.4.peg.1219 or fig|1736274.4.peg.3308 or fig|1736274.4.peg.3893 or fig|1736274.4.peg.748

Genes: fig|1736274.4.peg.2784, fig|1736274.4.peg.284, fig|1736274.4.peg.1219, fig|1736274.4.peg.3893, fig|1736274.4.peg.748, fig|1736274.4.peg.3308